Nicotinate and nicotinamide metabolism in Bacillus thuringiensis MC28
Subsystem of Path2Models BMID000000142330, a genome-scale metabolic model of Bacillus thuringiensis MC28. It holds 16 reactions and 13 genes.
The model assigns no subsystems; reactions are grouped by the KEGG pathway of their KEGG reaction, so a group may be only a fragment of its pathway. Arrows are two-way because the pipeline did not curate directions.

- H(+) + hydrogen peroxide + Iminoaspartate <-> dioxygen + L-aspartate(1-) in the intracellular. L-aspartate:oxygen oxidoreductase (EC 1.4.3.16), encoded by MC28_3721.
- H(+) + H(+) + Iminoaspartate + NADPH <-> L-aspartate(1-) + NADP(+) in the intracellular. L-aspartate:NADP+ oxidoreductase (deaminating) (EC 1.4.1.21), encoded by MC28_3721.
- H(+) + H(+) + NADH(2-) + Iminoaspartate <-> L-aspartate(1-) + NAD(+) in the intracellular. L-aspartate:NAD+ oxidoreductase (deaminating) (EC 1.4.1.21), encoded by MC28_3721.
- H(+) + diphosphate(3-) + AMP + NAD(+) <-> NH4(+) + ATP + deamido-NAD(2-) in the intracellular. deamido-NAD+:ammonia ligase (AMP-forming) (EC 6.3.1.5, 6.3.5.1), encoded by MC28_1201.
- H(+) + nicotinate beta-D-ribonucleotide + ATP <-> diphosphate(3-) + deamido-NAD(2-) in the intracellular. ATP:nicotinamide-nucleotide adenylyltransferase (EC 2.7.7.1, 2.7.7.18), encoded by MC28_3624.
- H2O + ATP + deamido-NAD(2-) + L-glutamine zwitterion <-> H(+) + diphosphate(3-) + AMP + NAD(+) + L-glutamate in the intracellular. Deamido-NAD+:L-glutamine amido-ligase (AMP-forming) (EC 6.3.1.5, 6.3.5.1), encoded by MC28_1201.
- H(+) + ATP + beta-nicotinamide D-ribonucleotide <-> diphosphate(3-) + NAD(+) in the intracellular. ATP:nicotinamide-nucleotide adenylyltransferase (EC 2.7.7.1, 2.7.7.18), encoded by MC28_3624.
- H(+) + NADP(+) + ADP <-> ATP + NAD(+) in the intracellular. ATP:NAD+ 2'-phosphotransferase (EC 2.7.1.23), encoded by MC28_0424 or MC28_3920.
- NADPH + NAD(+) <-> NADH(2-) + NADP(+) in the intracellular. NADPH:NAD+ oxidoreductase (EC 1.6.1.1, 1.6.1.2), encoded by MC28_0424 or MC28_3920.
- 2 H(+) + 5-phosphoribosyl diphosphate + quinolinate(2-) <-> diphosphate(3-) + CO(2) + nicotinate beta-D-ribonucleotide in the intracellular. Nicotinate-nucleotide:pyrophosphate phosphoribosyltransferase (carboxylating) (EC 2.4.2.19), encoded by MC28_3720.
- nicotinate beta-D-ribonucleotide + H2O <-> beta-D-ribosylnicotinate + phosphate in the intracellular. Nicotinate D-ribonucleotide phosphohydrolase (EC 3.1.3.5), encoded by MC28_2298 or MC28_3393.
- H(+) + nicotinate + alpha-D-ribose 1-phosphate(2-) <-> beta-D-ribosylnicotinate + phosphate in the intracellular. Nicotinate D-ribonucleoside:orthophosphate ribosyltransferase (EC 2.4.2.1), encoded by MC28_0698 or MC28_3379.
- H(+) + nicotinate + 5-phosphoribosyl diphosphate <-> diphosphate(3-) + nicotinate beta-D-ribonucleotide in the intracellular. Nicotinate D-ribonucleotide:diphosphate phosphoribosyltransferase (EC 2.4.2.11), encoded by MC28_3968 or MC28_5323.
- Iminoaspartate + glycerone phosphate <-> 2 H2O + quinolinate(2-) + phosphate in the intracellular. glycerone phosphate:iminosuccinate alkyltransferase (cyclizing) (EC 2.5.1.72), encoded by MC28_3719.
- H2O + beta-nicotinamide D-ribonucleotide <-> beta-nicotinamide D-riboside + phosphate in the intracellular. Nicotinamide ribonucleotide phosphohydrolase (EC 3.1.3.5), encoded by MC28_2298 or MC28_3393.
- H(+) + nicotinamide + alpha-D-ribose 1-phosphate(2-) <-> beta-nicotinamide D-riboside + phosphate in the intracellular. N-Ribosylnicotinamide:orthophosphate ribosyltransferase (EC 2.4.2.1), encoded by MC28_0698 or MC28_3379.